One subsystem of Path2Models BMID000000140275, a genome-scale metabolic model of Thiobacillus denitrificans (strain ATCC 25259): 18 reactions and 26 genes.
The model assigns no subsystems; reactions are grouped by the KEGG pathway of their KEGG reaction, so a group may be only a fragment of its pathway. Arrows are two-way because the pipeline did not curate directions.

1. 1-(5-phospho-D-ribosyl)-ATP:diphosphate phospho-alpha-D-ribosyl-transferase, EC 2.4.2.17
   ATP + 5-phosphoribosyl diphosphate <-> diphosphate(3-) + 1-(5-phospho-D-ribosyl)-ATP  (intracellular)
   Genes: Tbd_0606 or Tbd_1890 or MetaCyc_GHWG_620_MONOMER or MetaCyc_GHWG_1933_MONOMER

2. Phosphoribosyl-ATP pyrophosphohydrolase, EC 3.6.1.31
   H(+) + diphosphate(3-) + 1-(5-phosphoribosyl)-5'-AMP <-> 1-(5-phospho-D-ribosyl)-ATP + H2O  (intracellular)
   Genes: Tbd_1706 or MetaCyc_GHWG_1740_MONOMER

3. 5-Amino-2-oxopentanoate:2-oxoglutarate aminotransferase, EC 2.6.1.9
   3-(imidazol-4-yl)-2-oxopropyl phosphate(2-) + L-glutamate <-> L-histidinol phosphate(1-) + 2-oxoglutarate  (intracellular)
   Genes: Tbd_0952 or Tbd_1712 or MetaCyc_GHWG_975_MONOMER or MetaCyc_GHWG_1746_MONOMER

4. R00270
   H(+) + H2O + 4-oxoglutaramate <-> H(+) + NH4(+) + 2-oxoglutarate  (intracellular)

5. N-Formimino-L-glutamate iminohydrolase, EC 3.5.3.13
   H2O + N-formimidoyl-L-glutamate(1-) <-> N-formyl-L-glutamate(2-) + NH4(+)  (intracellular)
   Genes: MetaCyc_GHWG_970_MONOMER

6. N-Formyl-L-glutamate amidohydrolase, EC 3.5.1.68
   formate + L-glutamate <-> N-formyl-L-glutamate(2-) + H2O  (intracellular)
   Genes: MetaCyc_GHWG_1484_MONOMER

7. L-histidine ammonia-lyase (urocanate-forming), EC 4.3.1.3
   NH4(+) + trans-urocanate <-> L-histidine zwitterion  (intracellular)

8. L-histidinal:NAD+ oxidoreductase, EC 1.1.1.23
   H2O + L-histidinal + NAD(+) <-> 2 H(+) + NADH(2-) + L-histidine zwitterion  (intracellular)
   Genes: Tbd_1713 or MetaCyc_GHWG_1747_MONOMER

9. S-adenosyl-L-methionine:L-histidine N-methyltransferase, EC 2.1.1.-
   H(+) + S-adenosyl-L-homocysteine + N(pros)-methyl-L-histidine <-> L-histidine zwitterion + S-adenosyl-L-methionine  (intracellular)
   Genes: Tbd_0379

10. L-Histidinol:NAD+ oxidoreductase, EC 1.1.1.23
   H(+) + NADH(2-) + L-histidinal <-> L-histidinol(1+) + NAD(+)  (intracellular)
   Genes: Tbd_1713 or MetaCyc_GHWG_1747_MONOMER

11. L-Histidinol-phosphate phosphohydrolase, EC 3.1.3.15
   L-histidinol(1+) + phosphate <-> L-histidinol phosphate(1-) + H2O  (intracellular)
   Genes: MetaCyc_GHWG_762_MONOMER

12. D-erythro-1-(Imidazol-4-yl)glycerol 3-phosphate hydro-lyase, EC 4.2.1.19
   3-(imidazol-4-yl)-2-oxopropyl phosphate(2-) + H2O <-> D-erythro-1-(imidazol-4-yl)glycerol 3-phosphate(2-)  (intracellular)
   Genes: Tbd_1711 or MetaCyc_GHWG_1745_MONOMER

13. R04558, EC 2.4.2.-, 4.1.3.-
   H(+) + D-erythro-1-(imidazol-4-yl)glycerol 3-phosphate(2-) + 5-amino-1-(5-phospho-D-ribosyl)imidazole-4-carboxamide(2-) + L-glutamate <-> 5-[(5-phospho-1-deoxy-D-ribulos-1-ylimino)methylamino]-1-(5-phospho-D-ribosyl)imidazole-4-carboxamide + L-glutamine zwitterion  (intracellular)
   Genes: Tbd_1708 or Tbd_1710 or MetaCyc_GHWG_1742_MONOMER or MetaCyc_GHWG_1744_MONOMER

14. N-(5'-Phospho-D-ribosylformimino)-5-amino-1- (5''-phospho-D-ribosyl)-4-imidazolecarboxamide ketol-isomerase, EC 5.3.1.16
   1-(5-phospho-D-ribosyl)-5-[(5-phospho-D-ribosylamino)methylideneamino]imidazole-4-carboxamide(4-) <-> 5-[(5-phospho-1-deoxy-D-ribulos-1-ylimino)methylamino]-1-(5-phospho-D-ribosyl)imidazole-4-carboxamide  (intracellular)
   Genes: Tbd_1709 or MetaCyc_GHWG_1743_MONOMER

15. 1-(5-phospho-D-ribosyl)-AMP 1,6-hydrolase, EC 3.5.4.19
   1-(5-phospho-D-ribosyl)-5-[(5-phospho-D-ribosylamino)methylideneamino]imidazole-4-carboxamide(4-) <-> 1-(5-phosphoribosyl)-5'-AMP + H2O  (intracellular)
   Genes: Tbd_1707 or MetaCyc_GHWG_1741_MONOMER

16. R04282
   H(+) + H2O + 4-Imidazolone-5-propanoate <-> H(+) + formyl-isoglutamine  (intracellular)

17. 4-imidazolone-5-propanoate amidohydrolase, EC 3.5.2.7
   H(+) + H2O + 4-Imidazolone-5-propanoate <-> H(+) + N-formimidoyl-L-glutamate(1-)  (intracellular)

18. 4,5-Dihydro-4-oxo-5-imidazolepropanoate hydro-lyase, EC 4.2.1.49
   H(+) + 4-Imidazolone-5-propanoate <-> H(+) + H2O + trans-urocanate  (intracellular)

Subsystem: Histidine metabolism